TRUNC_100 (petemeng/metagenomics-best-practices): N10-formyl-tetrahydrofolate biosynthesis
Organism: an organism or community that the file does not name
16 reactions and 9 genes.

reaction | equation | compartment | EC | gene rule | PMID
rxn00693_c0: 5-Methyltetrahydrofolate:L-homocysteine S-methyltransferase | Homocysteine + 5-Methyltetrahydrofolate => L-Methionine + Tetrahydrofolate | cytosol | 2.1.1.13 | TRUNC_100__k141_52675_37 | -
rxn00684_c0: 5,6,7,8-Tetrahydrofolate:NAD+ oxidoreductase | NAD + Tetrahydrofolate <=> H+ + NADH + Dihydrofolate | cytosol | 1.5.1.3 | TRUNC_100__k141_38121_41 or TRUNC_100__k141_39143_13 or TRUNC_100__k141_40894_13 | -
rxn00686_c0: 5,6,7,8-Tetrahydrofolate:NADP+ oxidoreductase | NADP + Tetrahydrofolate <=> H+ + NADPH + Dihydrofolate | cytosol | 1.5.1.3 | TRUNC_100__k141_38121_41 or TRUNC_100__k141_39143_13 or TRUNC_100__k141_40894_13 | -
rxn01601_c0: Dihydrofolate:NAD+ oxidoreductase | NAD + Dihydrofolate <=> H+ + NADH + Folate | cytosol | 1.5.1.3 | TRUNC_100__k141_38121_41 or TRUNC_100__k141_39143_13 or TRUNC_100__k141_40894_13 | -
rxn01602_c0: Dihydrofolate:NADP+ oxidoreductase | H+ + NADPH + Folate => NADP + Dihydrofolate | cytosol | 1.5.1.3 | TRUNC_100__k141_38121_41 or TRUNC_100__k141_39143_13 or TRUNC_100__k141_40894_13 | -
rxn12649_c0: 5,6,7,8-tetrahydrofolate:NADP+ oxidoreductase | 2 H+ + 2 NADPH + Folate => 2 NADP + Tetrahydrofolate | cytosol | 1.5.1.3 | TRUNC_100__k141_38121_41 or TRUNC_100__k141_39143_13 or TRUNC_100__k141_40894_13 | -
rxn00692_c0: 5,10-Methylenetetrahydrofolate:glycine hydroxymethyltransferase | H2O + Glycine + 5-10-Methylenetetrahydrofolate <=> L-Serine + Tetrahydrofolate | cytosol | 2.1.2.1 | TRUNC_100__k141_50134_90 | -
rxn15964_c0: 5,10-methylenetetrahydromethanopterin:glycine hydroxymethyltransferase | L-Serine + H4MPT => H2O + Glycine + 5,10-Methylenetetrahydromethanopterin | cytosol | 2.1.2.1 | TRUNC_100__k141_50134_90 | -
rxn00908_c0: glycine synthase | NAD + Glycine + Tetrahydrofolate => CO2 + NH3 + NADH + 5-10-Methylenetetrahydrofolate | cytosol | 1.4.4.2 | TRUNC_100__k141_21507_101 | -
rxn00907_c0: 5,10-methylenetetrahydrofolate:NADP+ oxidoreductase | NADP + 5-10-Methylenetetrahydrofolate <=> NADPH + 5-10-Methenyltetrahydrofolate | cytosol | 1.5.1.5 | TRUNC_100__k141_31077_36 | -
rxn01211_c0: 5,10-Methenyltetrahydrofolate 5-hydrolase(decyclizing) | H2O + 5-10-Methenyltetrahydrofolate <=> H+ + 10-Formyltetrahydrofolate | cytosol | 3.5.4.9 | TRUNC_100__k141_31077_36 | -
rxn01520_c0: 5,10-Methylenetetrahydrofolate:dUMP C-methyltransferase | 5-10-Methylenetetrahydrofolate + dUMP => Dihydrofolate + dTMP | cytosol | 2.1.1.45 | TRUNC_100__k141_21507_142 | -
rxn11007_c0: TMDSf | 5-10-Methylenetetrahydrofolate + dUMP + FMNH2 <=> H+ + FMN + Tetrahydrofolate + dTMP | cytosol | 2.1.1.45 | TRUNC_100__k141_21507_142 | -
rxn14120_c0: 5,6,7,8-Tetrahydrofolate:NAD+ oxidoreductase | 2 H+ + 2 NADH + Folate => 2 NAD + Tetrahydrofolate | cytosol | 1.5.1.3 | TRUNC_100__k141_38121_41 or TRUNC_100__k141_39143_13 or TRUNC_100__k141_40894_13 | -
rxn01653_c0: 5-Formyltetrahydrofolate cyclo-ligase (ADP-forming) | ATP + 5-Formyltetrahydrofolate => ADP + Phosphate + 5-10-Methenyltetrahydrofolate | cytosol | 6.3.3.2 | - | -
rxn16206_c0: 5-methyltetrahydropteroyltri-L-glutamate:L-selenohomocysteine Se-methyltransferase | 5-Methyltetrahydropteroyltri-L-glutamate + Selenohomocysteine <=> Tetrahydropteroyltri-L-glutamate + Selenomethionine | cytosol | 2.1.1.13 | TRUNC_100__k141_50134_87 or TRUNC_100__k141_52675_37 | -